Model Exported from COBRA Toolbox (hongzhonglu/yeast_GEM_multi_omics_analysis): Beta-alanine metabolism
Organism: Saccharomyces cerevisiae S288C
4 reactions and 3 genes.

- 3-aminopropanal + H2O + NAD → beta-alanine + 2 H+ + NADH in the cytoplasm. aldehyde dehydrogenase (3-aminopropanal, NAD), encoded by HFD1 or ALD3 or ALD2.
- 2-oxoglutarate + beta-alanine ⇌ L-glutamate + 3-oxopropanoate in the cytoplasm. beta-alanine:2-oxoglutarate aminotransferase, no gene assigned. metabolites observed in metabolomics data (PR #156)
- CoA + NAD + 3-oxopropanoate → acetyl-CoA + CO2 + NADH in the cytoplasm. 3-Oxopropanoate:NAD+ oxidoreductase (decarboxylating, CoA-acetylating), no gene assigned. metabolites observed in metabolomics data (PR #156)
- CoA + NADP(+) + 3-oxopropanoate → acetyl-CoA + CO2 + NADPH in the cytoplasm. 3-Oxopropanoate:NADP+ oxidoreductase (decarboxylating, CoA-acetylating), no gene assigned. metabolites observed in metabolomics data (PR #156)